Methylglyoxal Metabolism in an organism or community that the file does not name
Subsystem of E. coli iJR904 (bioasp/meneco-pp), a genome-scale metabolic model of an organism or community that the file does not name. It holds 7 reactions.
The model file names no subsystems; reactions are grouped by the subsystem or pathway that their identifiers have in BiGG, VMH, KEGG or MetaCyc, so a group may be only a fragment of its pathway.

1. Aminoacetone:oxygen oxidoreductase(deaminating)(flavin-containing) (AACTOOR), EC 1.4.3.21, 1.4.3.4, 1.4.3.6
   Aminoacetone + H2O + O2 => Hydrogen peroxide + Methylglyoxal + Ammonium  (cytosol)

2. Glyoxalase III (GLYOX3), EC 4.2.1.130
   H2O + Methylglyoxal => H+ + lac-D  (cytosol)

3. D-Lactaldehyde:NAD+ 1-oxidoreductase (LALDO2x), EC 1.1.1.78, 1.1.1.79
   H+ + Methylglyoxal + NADH => lald-D + NAD+  (cytosol)

4. Lacaldehyde reductase (R-propane-1,2-diol forming) (LCARR), EC 1.1.1.77
   H+ + lald-D + NADH <=> NAD+ + (R)-Propane-1,2-diol  (cytosol)

5. Lactoylglutathione lyase (LGTHL), EC 4.4.1.5
   Reduced glutathione + Methylglyoxal => (R)-S-Lactoylglutathione  (cytosol)

6. Hydroxyacylglutathione hydrolase (GLYOX), EC 3.1.2.6
   H2O + (R)-S-Lactoylglutathione => Reduced glutathione + H+ + lac-D  (cytosol)

7. Methylglyoxal synthase (MGSA), EC 4.2.3.3
   Dihydroxyacetone phosphate => Methylglyoxal + Phosphate  (cytosol)